alpha-Linolenic acid metabolism in Brucella melitensis biotype 2 (strain ATCC 23457)
Subsystem of Path2Models BMID000000141914, a genome-scale metabolic model of Brucella melitensis biotype 2 (strain ATCC 23457). It holds 7 reactions and 8 genes.
The model assigns no subsystems; reactions are grouped by the KEGG pathway of their KEGG reaction, so a group may be only a fragment of its pathway. Arrows are two-way because the pipeline did not curate directions.

- H2O + jasmonoyl-CoA <=> H(+) + CoA + (+)-7-iso-jasmonate in the intracellular. R07902 (EC 3.1.2.20, 3.2.1.-), encoded by MetaCyc_GJOX_1900_MONOMER. KEGG R07902.
- H2O + OPC8-trans-2-enoyl-CoA <=> OPC8-3-hydroxyacyl-CoA in the intracellular. R07889 (EC 4.2.1.17, 4.2.1.74), encoded by MetaCyc_GJOX_2401_MONOMER or MetaCyc_GJOX_3245_MONOMER or MetaCyc_GJOX_424_MONOMER or MetaCyc_GJOX_2051_MONOMER or MetaCyc_GJOX_2186_MONOMER. KEGG R07889.
- H(+) + NADH(2-) + OPC8-3-ketoacyl-CoA <=> OPC8-3-hydroxyacyl-CoA + NAD(+) in the intracellular. R07890 (EC 1.1.1.211, 1.1.1.35), encoded by MetaCyc_GJOX_3246_MONOMER or MetaCyc_GJOX_1973_MONOMER. KEGG R07890.
- H(+) + NADH(2-) + OPC6-3-ketoacyl-CoA <=> OPC6-3-hydroxyacyl-CoA + NAD(+) in the intracellular. R07894 (EC 1.1.1.211, 1.1.1.35), encoded by MetaCyc_GJOX_3246_MONOMER or MetaCyc_GJOX_1973_MONOMER. KEGG R07894.
- H2O + OPC6-trans-2-enoyl-CoA <=> OPC6-3-hydroxyacyl-CoA in the intracellular. R07893 (EC 4.2.1.17, 4.2.1.74), encoded by MetaCyc_GJOX_2401_MONOMER or MetaCyc_GJOX_3245_MONOMER or MetaCyc_GJOX_424_MONOMER or MetaCyc_GJOX_2051_MONOMER or MetaCyc_GJOX_2186_MONOMER. KEGG R07893.
- H(+) + NADH(2-) + OPC4-3-ketoacyl-CoA <=> OPC4-3-hydroxyacyl-CoA + NAD(+) in the intracellular. R07898 (EC 1.1.1.211, 1.1.1.35), encoded by MetaCyc_GJOX_3246_MONOMER or MetaCyc_GJOX_1973_MONOMER. KEGG R07898.
- H2O + OPC4-trans-2-enoyl-CoA <=> OPC4-3-hydroxyacyl-CoA in the intracellular. R07897 (EC 4.2.1.17, 4.2.1.74), encoded by MetaCyc_GJOX_2401_MONOMER or MetaCyc_GJOX_3245_MONOMER or MetaCyc_GJOX_424_MONOMER or MetaCyc_GJOX_2051_MONOMER or MetaCyc_GJOX_2186_MONOMER. KEGG R07897.